Model Exported from COBRA Toolbox (emilpaulitz/PCM): MetaCyc:Calvin-Benson-Bassham cycle
Organism: an organism or community that the file does not name
39 reactions and 21 genes.

1. D-Fructose-1,6-bisphosphate 1-phosphohydrolase, EC 3.1.3.11
   H2O, water + Fructose 1,6-bisphosphate + 4.18033 prot_G00737 → Orthophosphate + 2 H+, proton + D-Fructose 6-phosphate  (chloroplast)
   Genes: ATSus_1_3G49840

2. D-glyceraldehyde-3-phosphate:NADP+ oxidoreductase (phosphorylating), EC 1.2.1.13, 1.2.1.59
   NADPH + H+, proton + 3-Phospho-D-glyceroyl phosphate + 0.0234215 prot_G00914 → NADP+ + Orthophosphate + Glyceraldehyde 3-phosphate  (chloroplast)
   Genes: ATSus_1_3G35720

3. D-glyceraldehyde-3-phosphate aldose-ketose-isomerase, EC 5.3.1.1
   Glyceraldehyde 3-phosphate + 0.00227585 prot_G00655 → glycerone phosphate  (chloroplast)
   Genes: ATSus_1_2G20970

4. D-glyceraldehyde-3-phosphate aldose-ketose-isomerase (reversible), EC 5.3.1.1
   glycerone phosphate + 0.00710571 prot_G00655 → Glyceraldehyde 3-phosphate  (chloroplast)
   Genes: ATSus_1_2G20970

5. D-Fructose 6-phosphate:D-glyceraldehyde-3-phosphate glycolaldehyde transferase, EC 2.2.1.1
   D-Fructose 6-phosphate + Glyceraldehyde 3-phosphate + 0.173375 prot_G00508 → 2 H+, proton + Xylulose 5-phosphate + Erythrose 4-phosphate  (chloroplast)
   Genes: ATSus_1_2G44210

6. D-glyceraldehyde-3-phosphate:NADP+ oxidoreductase (phosphorylating), EC 1.2.1.13, 1.2.1.59
   NADPH + H+, proton + 3-Phospho-D-glyceroyl phosphate + 0.0262377 prot_G00233 + 0.0236224 prot_G00350 → NADP+ + Orthophosphate + Glyceraldehyde 3-phosphate  (chloroplast)
   Genes: ATSus_1_1G21770 and ATSus_1_1G42030

7. D-Fructose 6-phosphate:D-glyceraldehyde-3-phosphate glycolaldehyde transferase, EC 2.2.1.1
   D-Fructose 6-phosphate + Glyceraldehyde 3-phosphate + 0.173354 prot_G00853 → 2 H+, proton + Xylulose 5-phosphate + Erythrose 4-phosphate  (chloroplast)
   Genes: ATSus_1_3G56090

8. D-glyceraldehyde-3-phosphate:NADP+ oxidoreductase (phosphorylating), EC 1.2.1.13, 1.2.1.59
   NADPH + H+, proton + 3-Phospho-D-glyceroyl phosphate + 0.0236224 prot_G00350 + 0.0234215 prot_G00914 → NADP+ + Orthophosphate + Glyceraldehyde 3-phosphate  (chloroplast)
   Genes: ATSus_1_1G21770 and ATSus_1_3G35720

9. D-fructose-1,6-bisphosphate D-glyceraldehyde-3-phosphate-lyase (glycerone-phosphate-forming) (reversible), EC 4.1.2.13
   4 H+, proton + glycerone phosphate + Glyceraldehyde 3-phosphate + 1.22417 prot_G00512 → Fructose 1,6-bisphosphate  (chloroplast)
   Genes: ATSus_1_2G10250

10. D-fructose-1,6-bisphosphate D-glyceraldehyde-3-phosphate-lyase (glycerone-phosphate-forming), EC 4.1.2.13
   Fructose 1,6-bisphosphate + 0.151835 prot_G00512 → 4 H+, proton + glycerone phosphate + Glyceraldehyde 3-phosphate  (chloroplast)
   Genes: ATSus_1_2G10250

11. D-glyceraldehyde-3-phosphate:NADP+ oxidoreductase (phosphorylating), EC 1.2.1.13, 1.2.1.59
   NADPH + H+, proton + 3-Phospho-D-glyceroyl phosphate + 0.0262377 prot_G00233 + 0.0234215 prot_G00914 → NADP+ + Orthophosphate + Glyceraldehyde 3-phosphate  (chloroplast)
   Genes: ATSus_1_1G42030 and ATSus_1_3G35720

12. D-fructose-1,6-bisphosphate D-glyceraldehyde-3-phosphate-lyase (glycerone-phosphate-forming) (reversible), EC 4.1.2.13
   4 H+, proton + glycerone phosphate + Glyceraldehyde 3-phosphate + 1.24014 prot_G00515 → Fructose 1,6-bisphosphate  (chloroplast)
   Genes: ATSus_1_2G21130

13. D-fructose-1,6-bisphosphate D-glyceraldehyde-3-phosphate-lyase (glycerone-phosphate-forming), EC 4.1.2.13
   Fructose 1,6-bisphosphate + 0.153816 prot_G00515 → 4 H+, proton + glycerone phosphate + Glyceraldehyde 3-phosphate  (chloroplast)
   Genes: ATSus_1_2G21130

14. D-Fructose 6-phosphate:D-glyceraldehyde-3-phosphate glycolaldehyde transferase (reversible), EC 2.2.1.1
   2 H+, proton + Xylulose 5-phosphate + Erythrose 4-phosphate + 0.173375 prot_G00508 → D-Fructose 6-phosphate + Glyceraldehyde 3-phosphate  (chloroplast)
   Genes: ATSus_1_2G44210

15. D-fructose-1,6-bisphosphate D-glyceraldehyde-3-phosphate-lyase (glycerone-phosphate-forming) (reversible), EC 4.1.2.13
   4 H+, proton + glycerone phosphate + Glyceraldehyde 3-phosphate + 1.24274 prot_G01108 → Fructose 1,6-bisphosphate  (chloroplast)
   Genes: ATSus_1_4G46180

16. D-fructose-1,6-bisphosphate D-glyceraldehyde-3-phosphate-lyase (glycerone-phosphate-forming), EC 4.1.2.13
   Fructose 1,6-bisphosphate + 0.154139 prot_G01108 → 4 H+, proton + glycerone phosphate + Glyceraldehyde 3-phosphate  (chloroplast)
   Genes: ATSus_1_4G46180

17. D-Fructose 6-phosphate:D-glyceraldehyde-3-phosphate glycolaldehyde transferase (reversible), EC 2.2.1.1
   2 H+, proton + Xylulose 5-phosphate + Erythrose 4-phosphate + 0.173354 prot_G00853 → D-Fructose 6-phosphate + Glyceraldehyde 3-phosphate  (chloroplast)
   Genes: ATSus_1_3G56090

18. sedoheptulose 1,7-bisphosphate D-glyceraldehyde-3-phosphate-lyase (reversible), EC 4.1.2.13
   glycerone phosphate + Erythrose 4-phosphate + 1.22417 prot_G00512 → Sedoheptulose 1,7-bisphosphate  (chloroplast)
   Genes: ATSus_1_2G10250

19. sedoheptulose 1,7-bisphosphate D-glyceraldehyde-3-phosphate-lyase, EC 4.1.2.13
   Sedoheptulose 1,7-bisphosphate + 3264.44 prot_G00512 → glycerone phosphate + Erythrose 4-phosphate  (chloroplast)
   Genes: ATSus_1_2G10250

20. sedoheptulose 1,7-bisphosphate D-glyceraldehyde-3-phosphate-lyase (reversible), EC 4.1.2.13
   glycerone phosphate + Erythrose 4-phosphate + 1.24014 prot_G00515 → Sedoheptulose 1,7-bisphosphate  (chloroplast)
   Genes: ATSus_1_2G21130

21. sedoheptulose 1,7-bisphosphate D-glyceraldehyde-3-phosphate-lyase, EC 4.1.2.13
   Sedoheptulose 1,7-bisphosphate + 3307.04 prot_G00515 → glycerone phosphate + Erythrose 4-phosphate  (chloroplast)
   Genes: ATSus_1_2G21130

22. sedoheptulose 1,7-bisphosphate D-glyceraldehyde-3-phosphate-lyase (reversible), EC 4.1.2.13
   glycerone phosphate + Erythrose 4-phosphate + 1.24274 prot_G01108 → Sedoheptulose 1,7-bisphosphate  (chloroplast)
   Genes: ATSus_1_4G46180

23. sedoheptulose 1,7-bisphosphate D-glyceraldehyde-3-phosphate-lyase, EC 4.1.2.13
   Sedoheptulose 1,7-bisphosphate + 3313.98 prot_G01108 → glycerone phosphate + Erythrose 4-phosphate  (chloroplast)
   Genes: ATSus_1_4G46180

24. Sedoheptulose 1,7-bisphosphate 1-phosphohydrolase, EC 3.1.3.11, 3.1.3.37
   H2O, water + Sedoheptulose 1,7-bisphosphate + 2.33294 prot_G00691 → Orthophosphate + Sedoheptulose 7-phosphate  (chloroplast)
   Genes: ATSus_1_3G51500

25. D-Ribulose-5-phosphate 3-epimerase (reversible), EC 5.1.3.1
   Xylulose 5-phosphate + 0.000975235 prot_G01267 → Ribulose 5-phosphate  (chloroplast)
   Genes: ATSus_1_5G60010

26. D-Ribulose-5-phosphate 3-epimerase, EC 5.1.3.1
   Ribulose 5-phosphate + 0.000975235 prot_G01267 → Xylulose 5-phosphate  (chloroplast)
   Genes: ATSus_1_5G60010

27. Ru5P kinase, EC 2.7.1.19
   Adenosine 5-triphosphate + Ribulose 5-phosphate + 0.0168559 prot_G00255 → Adenosine 5-diphosphate + H+, proton + Ribulose 1,5-bisphosphate  (chloroplast)
   Genes: ATSus_1_1G38620

28. ATP:3-phospho-D-glycerate 1-phosphotransferase (reversible), EC 2.7.2.3
   Adenosine 5-diphosphate + 3-Phospho-D-glyceroyl phosphate + 0.00436427 prot_G00212 → Adenosine 5-triphosphate + 3-Phosphoglycerate  (chloroplast)
   Genes: ATSus_1_1G51310

29. ATP:3-phospho-D-glycerate 1-phosphotransferase, EC 2.7.2.3
   Adenosine 5-triphosphate + 3-Phosphoglycerate + 0.135668 prot_G00212 → Adenosine 5-diphosphate + 3-Phospho-D-glyceroyl phosphate  (chloroplast)
   Genes: ATSus_1_1G51310

30. ATP:3-phospho-D-glycerate 1-phosphotransferase (reversible), EC 2.7.2.3
   Adenosine 5-diphosphate + 3-Phospho-D-glyceroyl phosphate + 0.00436922 prot_G00832 → Adenosine 5-triphosphate + 3-Phosphoglycerate  (chloroplast)
   Genes: ATSus_1_3G21670

31. ATP:3-phospho-D-glycerate 1-phosphotransferase, EC 2.7.2.3
   Adenosine 5-triphosphate + 3-Phosphoglycerate + 0.135823 prot_G00832 → Adenosine 5-diphosphate + 3-Phospho-D-glyceroyl phosphate  (chloroplast)
   Genes: ATSus_1_3G21670

32. RuBisCO, EC 4.1.1.39
   H2O, water + Ribulose 1,5-bisphosphate + CO2, carbon dioxide + 1.14905 prot_G00096 + 3.0458 prot_G01639 → 2 H+, proton + 2 3-Phosphoglycerate + rubisco carboxylation/oxygenation constraint  (chloroplast)
   Genes: ATSus_1_CG10230 and ATSus_1_1G59450

33. RuBisCO, EC 4.1.1.39
   H2O, water + Ribulose 1,5-bisphosphate + CO2, carbon dioxide + 1.14905 prot_G00096 + 3.0458 prot_G01578 → 2 H+, proton + 2 3-Phosphoglycerate + rubisco carboxylation/oxygenation constraint  (chloroplast)
   Genes: ATSus_1_CG10320 and ATSus_1_1G59450

34. RuBisCO, EC 4.1.1.39
   H2O, water + Ribulose 1,5-bisphosphate + CO2, carbon dioxide + 1.15244 prot_G01400 + 3.0458 prot_G01639 → 2 H+, proton + 2 3-Phosphoglycerate + rubisco carboxylation/oxygenation constraint  (chloroplast)
   Genes: ATSus_1_CG10230 and ATSus_1_5G37940

35. RuBisCO, EC 4.1.1.39
   H2O, water + Ribulose 1,5-bisphosphate + CO2, carbon dioxide + 1.15461 prot_G01255 + 3.0458 prot_G01639 → 2 H+, proton + 2 3-Phosphoglycerate + rubisco carboxylation/oxygenation constraint  (chloroplast)
   Genes: ATSus_1_CG10230 and ATSus_1_5G37950

36. RuBisCO, EC 4.1.1.39
   H2O, water + Ribulose 1,5-bisphosphate + CO2, carbon dioxide + 1.14932 prot_G01570 + 3.0458 prot_G01639 → 2 H+, proton + 2 3-Phosphoglycerate + rubisco carboxylation/oxygenation constraint  (chloroplast)
   Genes: ATSus_1_CG10230 and ATSus_1_5G37960

37. RuBisCO, EC 4.1.1.39
   H2O, water + Ribulose 1,5-bisphosphate + CO2, carbon dioxide + 1.15244 prot_G01400 + 3.0458 prot_G01578 → 2 H+, proton + 2 3-Phosphoglycerate + rubisco carboxylation/oxygenation constraint  (chloroplast)
   Genes: ATSus_1_CG10320 and ATSus_1_5G37940

38. RuBisCO, EC 4.1.1.39
   H2O, water + Ribulose 1,5-bisphosphate + CO2, carbon dioxide + 1.15461 prot_G01255 + 3.0458 prot_G01578 → 2 H+, proton + 2 3-Phosphoglycerate + rubisco carboxylation/oxygenation constraint  (chloroplast)
   Genes: ATSus_1_CG10320 and ATSus_1_5G37950

39. RuBisCO, EC 4.1.1.39
   H2O, water + Ribulose 1,5-bisphosphate + CO2, carbon dioxide + 1.14932 prot_G01570 + 3.0458 prot_G01578 → 2 H+, proton + 2 3-Phosphoglycerate + rubisco carboxylation/oxygenation constraint  (chloroplast)
   Genes: ATSus_1_CG10320 and ATSus_1_5G37960